Transport reactions in Homo sapiens (part 8 of 14)
Subsystem of ecModel_batch (SysBioChalmers/EnzymeConstrained_humanModels), a genome-scale metabolic model of Homo sapiens. It holds 3086 reactions and 337 genes.

1571. HMR_5055
   leucine [lysosome] → leucine [cytosol]
   Genes: SLC36A1

1572. HMR_5056
   lysine [lysosome] → lysine [cytosol]
   Genes: SLC36A1

1573. HMR_5057
   methionine [lysosome] → methionine [cytosol]
   Genes: SLC36A1

1574. HMR_5058
   phenylalanine [lysosome] → phenylalanine [cytosol]
   Genes: SLC36A1

1575. HMR_5060
   serine [lysosome] → serine [cytosol]
   Genes: SLC36A1

1576. HMR_5061
   tryptophan [lysosome] → tryptophan [cytosol]
   Genes: SLC36A1

1577. HMR_5062
   tyrosine [lysosome] → tyrosine [cytosol]
   Genes: SLC36A1

1578. HMR_5063
   valine [lysosome] → valine [cytosol]
   Genes: SLC36A1

1579. HMR_5065
   isoleucine [lysosome] → isoleucine [cytosol]
   Genes: SLC36A1

1580. HMR_5066
   threonine [lysosome] → threonine [cytosol]
   Genes: SLC36A1

1581. HMR_5067
   glutamate [lysosome] → glutamate [cytosol]
   Genes: SLC36A1

1582. HMR_7224
   heparan sulfate proteoglycan [extracellular] → heparan sulfate proteoglycan [lysosome]

1583. HMR_7374
   keratan sulfate I [extracellular] → keratan sulfate I [lysosome]

1584. HMR_7454
   keratan sulfate II (core 2-linked) [extracellular] → keratan sulfate II (core 2-linked) [lysosome]

1585. HMR_7483
   keratan sulfate II (core 4-linked) [extracellular] → keratan sulfate II (core 4-linked) [lysosome]

1586. HMR_7500
   chondroitin sulfate A (GalNAc4S-GlcA) proteoglycan [extracellular] → chondroitin sulfate A (GalNAc4S-GlcA) proteoglycan [lysosome]

1587. HMR_7512
   chondroitin sulfate B - dermatan sulfate (IdoA2S-GalNAc4S) proteoglycan [extracellular] → chondroitin sulfate B - dermatan sulfate (IdoA2S-GalNAc4S) proteoglycan [lysosome]

1588. HMR_7524
   chondroitin sulfate C (GalNAc6S-GlcA) proteoglycan [extracellular] → chondroitin sulfate C (GalNAc6S-GlcA) proteoglycan [lysosome]

1589. HMR_7540
   chondroitin sulfate D (GlcNAc6S-GlcA2S) proteoglycan [extracellular] → chondroitin sulfate D (GlcNAc6S-GlcA2S) proteoglycan [lysosome]

1590. HMR_7556
   chondroitin sulfate E (GalNAc4,6diS-GlcA) proteoglycan [extracellular] → chondroitin sulfate E (GalNAc4,6diS-GlcA) proteoglycan [lysosome]

1591. HMR_7581
   PA6 [extracellular] → PA6 [lysosome]

1592. HMR_7584
   n2m2nmasn [extracellular] → n2m2nmasn [lysosome]

1593. HMR 7711 (HMR_7711)
   AMP [cytosol] → AMP [lysosome]

1594. HMR 7720 (HMR_7720)
   CMP [cytosol] → CMP [lysosome]

1595. HMR_7730
   CoA [cytosol] → CoA [lysosome]

1596. HMR_7762
   H2O2 [cytosol] → H2O2 [lysosome]

1597. HMR_7799
   ATP [cytosol] + 3 H+ [cytosol] + H2O [cytosol] → ADP [cytosol] + 4 H+ [lysosome] + Pi [cytosol]
   Genes: ATP6V0A1 or ATP6V1H or ATP6AP1 or TCIRG1 or ATP6V0B or ATP6V0D1 or ATP6V0A2 or ATP6V0C

1598. HMR_7924
   10-formyl-THF-glu(7) [cytosol] → 10-formyl-THF-glu(7) [lysosome]

1599. HMR_8125
   heptaglutamyl-folate(DHF) [cytosol] → heptaglutamyl-folate(DHF) [lysosome]

1600. HMR_8127
   heptaglutamyl-folate(THF) [cytosol] → heptaglutamyl-folate(THF) [lysosome]

1601. HMR_0612
   CDP-diacylglycerol-LD-PI pool [lysosome] → CDP-diacylglycerol-LD-PI pool [endoplasmic reticulum]

1602. HMR_5250
   PI pool [lysosome] → PI pool [endoplasmic reticulum]

1603. HMR_5252
   PE-LD pool [lysosome] → PE-LD pool [endoplasmic reticulum]

1604. HMR_4892
   H2O [cytosol] → H2O [Golgi apparatus]

1605. HMR_7201
   Xyl-L-Ser-[protein] [endoplasmic reticulum] → Xyl-L-Ser-[protein] [Golgi apparatus]

1606. HMR_7743
   GDP [cytosol] + H+ [cytosol] → GDP [Golgi apparatus] + H+ [Golgi apparatus]
   Genes: KPNA6 or XPO7 or XPO6

1607. HMR_7307
   (alpha-D-mannosyl)8-beta-D-mannosyl-diacetylchitobiosyl-L-asparagine (protein) [endoplasmic reticulum] → (alpha-D-mannosyl)8-beta-D-mannosyl-diacetylchitobiosyl-L-asparagine (protein) [Golgi apparatus]

1608. HMR_1269
   10,11-dihydro-LTB4-CoA [cytosol] → 10,11-dihydro-LTB4-CoA [endoplasmic reticulum]

1609. HMR_4894
   O2 [cytosol] → O2 [endoplasmic reticulum]

1610. HMR_5342
   H+ [cytosol] + Pi [cytosol] → H+ [endoplasmic reticulum] + Pi [endoplasmic reticulum]
   Genes: SLC17A3

1611. HMR_7272
   dolichyl-phosphate-D-mannose [cytosol] → dolichyl-phosphate-D-mannose [endoplasmic reticulum]

1612. HMR_7273
   G00006 [cytosol] → G00006 [endoplasmic reticulum]

1613. HMR_7789
   FADH2 [cytosol] → FADH2 [endoplasmic reticulum]

1614. HMR_8919
   mannose [endoplasmic reticulum] → mannose [cytosol]

1615. HMR_4973
   mannose [cytosol] → mannose [extracellular]
   Genes: SLC2A3 or SLC2A1

1616. (reversible) (HMR_4973_REV)
   mannose [extracellular] → mannose [cytosol]
   Genes: SLC2A3 or SLC2A1

1617. Biotin Transport via Sodium Symport (BTNt3i)
   ATP [cytosol] + biotin [extracellular] + H2O [cytosol] + Na+ [extracellular] → ADP [cytosol] + biotin [cytosol] + H+ [cytosol] + Na+ [cytosol] + Pi [cytosol]
   Genes: SLC5A6

1618. Transport of Lipoate  via Sodium Symport (LIPOti)
   ATP [cytosol] + H2O [cytosol] + lipoic acid [extracellular] + Na+ [extracellular] → ADP [cytosol] + H+ [cytosol] + lipoic acid [cytosol] + Na+ [cytosol] + Pi [cytosol]
   Genes: SLC5A6

1619. Sodium Transport (Uniport) (NAt)
   Na+ [extracellular] → Na+ [cytosol]
   Genes: SLC5A3

1620. Sodium/Ammonium Proton Antiporter (NAt5)
   Na+ [cytosol] + NH4+ [extracellular] → Na+ [extracellular] + NH4+ [cytosol]
   Genes: SLC9A3 or SLC9A1

1621. Phosphate Transport, Endoplasmic Reticulum (PIter)
   Pi [endoplasmic reticulum] → Pi [cytosol]
   Genes: SLC37A4

1622. Pantothenate Sodium Symporter Ii (PNTOt5)
   ATP [cytosol] + H2O [cytosol] + Na+ [extracellular] + pantothenate [extracellular] → ADP [cytosol] + H+ [cytosol] + Na+ [cytosol] + pantothenate [cytosol] + Pi [cytosol]
   Genes: SLC5A6

1623. Thiamine Diphosphate Transport in via Anion Antiport, Mitochondria (THMPPtm)
   2 H2O [mitochondria] + thiamin-PP [cytosol] → 2 H2O [cytosol] + thiamin-PP [mitochondria]

1624. Thiamine Triphosphate Transport in via Anion Antiport (THMTPt)
   3 H2O [extracellular] + thiamin-PPP [cytosol] → 3 H2O [cytosol] + thiamin-PPP [extracellular]
   Genes: SLC19A1

1625. Phosphate Transport In/Out via Na+ Symporter (PIt8)
   1.5 Na+ [extracellular] + Pi [extracellular] → 1.5 Na+ [cytosol] + Pi [cytosol]
   Genes: SLC20A1 or SLC20A2

1626. Transport of Pristanoylcoa from Cytosol to Peroxisomes. (PRISTCOAtcx)
   ATP [cytosol] + H2O [cytosol] + Pristanoyl Coenzyme A [cytosol] → ADP [cytosol] + H+ [cytosol] + Pi [cytosol] + Pristanoyl Coenzyme A [peroxisome]
   Genes: ABCD3

1627. Transport of Stearoyl Coenzyme A from Cytosol to Peroxisomes (STCOATxc)
   ATP [cytosol] + H2O [cytosol] + stearoyl-CoA [cytosol] → ADP [cytosol] + H+ [cytosol] + Pi [cytosol] + stearoyl-CoA [peroxisome]
   Genes: ABCD1

1628. Transport of Stearidonylcoa into Peroxisomes. (STRDNCCOAtxc)
   (6Z,9Z,12Z,15Z)-octadecatetraenoyl-CoA [cytosol] + ATP [cytosol] + H2O [cytosol] → ADP [cytosol] + H+ [cytosol] + Pi [cytosol] + (6Z,9Z,12Z,15Z)-octadecatetraenoyl-CoA [peroxisome]
   Genes: ABCD1

1629. Transport of L-Ascorbate by Svct1 Or Svct2 Transporter (ASCBSVCTtc)
   ascorbate [extracellular] + ATP [cytosol] + H2O [cytosol] + 2 Na+ [extracellular] → ADP [cytosol] + ascorbate [cytosol] + H+ [cytosol] + 2 Na+ [cytosol] + Pi [cytosol]
   Genes: SLC23A2

1630. Transport of Beta Alanine by Pat1 in Renal And Intestinal Cells (BALAPAT1tc)
   beta-alanine [extracellular] + H+ [extracellular] → beta-alanine [cytosol] + H+ [cytosol]
   Genes: SLC36A1

1631. Transport of L-Histidine by Hpt3 Or Hpt4 Peptide Transporters (HIShPTtc)
   H+ [lysosome] + histidine [lysosome] → H+ [cytosol] + histidine [cytosol]
   Genes: SLC15A4

1632. Transport of Taurine by Pat1 (TAUPAT1c)
   H+ [extracellular] + taurine [extracellular] → H+ [cytosol] + taurine [cytosol]
   Genes: SLC36A1

1633. Transport of Ubiquinone into Mitochondria (q10tm)
   ubiquinone [cytosol] → ubiquinone [mitochondria]

1634. Phosphatidylglycerol Transport by ABCa3 (PGLYCABCte)
   ATP [cytosol] + H2O [cytosol] + PG-CL pool [cytosol] → ADP [cytosol] + H+ [cytosol] + Pi [cytosol] + PG-CL pool [extracellular]
   Genes: ABCA3

1635. Transport of O-Propanoylcarnitine (PCRNte)
   Na+ [cytosol] + O-propanoylcarnitine [cytosol] → Na+ [extracellular] + O-propanoylcarnitine [extracellular]
   Genes: SLC22A5

1636. Transport of 6Z,9Z-Octadecadienoylcarnitine (LNELDCCRNte)
   (6Z,9Z)-octadecadienoylcarnitine [cytosol] + Na+ [cytosol] → Na+ [extracellular] + (6Z,9Z)-octadecadienoylcarnitine [extracellular]
   Genes: SLC22A5

1637. Transport of L-Oleoylcarnitine (ODECRNte)
   Na+ [cytosol] + octadecenoylcarnitine(5) [cytosol] → Na+ [extracellular] + octadecenoylcarnitine(5) [extracellular]
   Genes: SLC22A5

1638. Transport of O-Octadecanoyl-R-Carnitine (STCRNte)
   Na+ [cytosol] + stearoylcarnitine [cytosol] → Na+ [extracellular] + stearoylcarnitine [extracellular]
   Genes: SLC22A5

1639. Transport of L-Palmitoylcarnitine (PMTCRNte)
   L-palmitoylcarnitine [cytosol] + Na+ [cytosol] → Na+ [extracellular] + L-palmitoylcarnitine [extracellular]
   Genes: SLC22A5

1640. Transport of Palmitoleoyl-Carnitine (HDCECRNte)
   Na+ [cytosol] + palmitoleoyl-carnitine [cytosol] → Na+ [extracellular] + palmitoleoyl-carnitine [extracellular]
   Genes: SLC22A5

1641. Transport of Bile Acid, Ursodeoxycholate, Active Transport (HC02194te)
   ATP [cytosol] + H2O [cytosol] + ursodeoxycholate [cytosol] → ADP [cytosol] + H+ [cytosol] + Pi [cytosol] + ursodeoxycholate [extracellular]
   Genes: ABCC2 or ABCC3 or ABCC4

1642. Transport of 5Beta-Cholestane-3Alpha, 7Alpha, 26-Triol, Active Transport (XOL7AH3ATP)
   5beta-cholestane-3alpha,7alpha,26-triol [cytosol] + ATP [cytosol] + H2O [cytosol] → ADP [cytosol] + H+ [cytosol] + Pi [cytosol] + 5beta-cholestane-3alpha,7alpha,26-triol [extracellular]
   Genes: ABCC3

1643. Transport of 7-Ketolithocholate, Active Transport (7KILTCHOLATP)
   ATP [cytosol] + H2O [cytosol] + 7-Ketolithocholate [cytosol] → ADP [cytosol] + H+ [cytosol] + Pi [cytosol] + 7-Ketolithocholate [extracellular]
   Genes: ABCC3

1644. Transport (ATP-Dependent) into Extracellular Space (CE2006te), EC 3.6.3.44
   4-hydroxy-2-nonenal [cytosol] + ATP [cytosol] + H2O [cytosol] → ADP [cytosol] + H+ [cytosol] + Pi [cytosol] + 4-hydroxy-2-nonenal [extracellular]
   Genes: ABCC1

1645. Transport in via Sodium Symport into Extracellular Space (SELMETHte)
   Na+ [extracellular] + selenomethionine [extracellular] → Na+ [cytosol] + selenomethionine [cytosol]
   Genes: SLC38A1 or SLC38A2 or SLC22A5

1646. Transport (ATP-Dependent) into Extracellular Space (CE7085te)
   5(S)-HEPE [cytosol] + ATP [cytosol] + H2O [cytosol] → ADP [cytosol] + H+ [cytosol] + Pi [cytosol] + 5(S)-HEPE [extracellular]
   Genes: ABCC1 or ABCC4

1647. Transport (ATP-Dependent) into Extracellular Space (CE7096te), EC 3.6.3.44
   5,15-DiHETE [cytosol] + ATP [cytosol] + H2O [cytosol] → ADP [cytosol] + H+ [cytosol] + Pi [cytosol] + 5,15-DiHETE [extracellular]
   Genes: ABCC1 or ABCC4

1648. Transport (ATP-Dependent) into Extracellular Space (CE4877te)
   15-deoxy-prostaglandin J2 [cytosol] + ATP [cytosol] + H2O [cytosol] → ADP [cytosol] + H+ [cytosol] + Pi [cytosol] + 15-deoxy-prostaglandin J2 [extracellular]
   Genes: ABCC1 or ABCC4

1649. Transport (ATP-Dependent) into Extracellular Space (CE1447te), EC 3.6.3.44
   11-dehydro-thromboxane B2 [cytosol] + ATP [cytosol] + H2O [cytosol] → ADP [cytosol] + H+ [cytosol] + Pi [cytosol] + 11-dehydro-thromboxane B2 [extracellular]
   Genes: ABCC1 or ABCC4

1650. Uptake via Octn2 Transporter into Extracellular Space (HDD2CRNte2)
   Na+ [extracellular] + hexadecenoylcarnitine(9) [extracellular] → hexadecenoylcarnitine(9) [cytosol] + Na+ [cytosol]
   Genes: SLC1A5 or SLC22A5

1651. Transport As Vitamin D (1A25DHVITD3te)
   calcitriol [extracellular] → calcitriol [cytosol]
   Genes: SCARB1

1652. Transport of 15(R)-HEPE, Endoplasmatic Reticulum, Active Transport (CE7081tr)
   15(R)-HEPE [endoplasmic reticulum] + ATP [endoplasmic reticulum] + H2O [endoplasmic reticulum] → 15(R)-HEPE [cytosol] + ADP [endoplasmic reticulum] + H+ [endoplasmic reticulum] + Pi [endoplasmic reticulum]

1653. Transport of 16Alpha-Hydroxydehydroepiandrosterone, Endoplasmatic Reticulum (EANDRSTRNtr)
   16alpha-hydroxydehydroepiandrosterone [endoplasmic reticulum] + ATP [cytosol] + H2O [cytosol] → ADP [cytosol] + H+ [cytosol] + Pi [cytosol] + 16alpha-hydroxydehydroepiandrosterone [cytosol]

1654. Transport of 16Alpha-Hydroxydehydroepiandrosterone, Extracellular (No1) (EANDRSTRNteNo1)
   ATP [cytosol] + H2O [cytosol] + 16alpha-hydroxydehydroepiandrosterone [cytosol] + 9.4162e-05 prot_P08183 [extracellular] → ADP [cytosol] + H+ [cytosol] + Pi [cytosol] + 16alpha-hydroxydehydroepiandrosterone [extracellular]
   Genes: ABCB1

1655. Transport of 5Alpha-Androstane-3, 17-Dione, Endoplasmatic Reticulum (ANDRSTANDRtr)
   5alpha-androstane-3,17-dione [endoplasmic reticulum] + ATP [cytosol] + H2O [cytosol] → 5alpha-androstane-3,17-dione [cytosol] + ADP [cytosol] + H+ [cytosol] + Pi [cytosol]

1656. Transport of 5Alpha-Androstane-3, 17-Dione, Extracellular (No1) (ANDRSTANDRteNo1)
   5alpha-androstane-3,17-dione [cytosol] + ATP [cytosol] + H2O [cytosol] + 9.4162e-05 prot_P08183 [extracellular] → ADP [cytosol] + H+ [cytosol] + Pi [cytosol] + 5alpha-androstane-3,17-dione [extracellular]
   Genes: ABCB1

1657. Dopamine 4-O-Glucuronide Transport (DOPA4GLCURt), EC 3.6.3.44
   ATP [cytosol] + H2O [cytosol] + Dopamine-4-O-Glucuronide [cytosol] → ADP [cytosol] + H+ [cytosol] + Pi [cytosol] + Dopamine-4-O-Glucuronide [extracellular]
   Genes: ABCC1

1658. Dopamine 3-O-Glucuronide Transport (DOPA3GLCURt), EC 3.6.3.44
   ATP [cytosol] + H2O [cytosol] + Dopamine-3-O-Glucuronide [cytosol] → ADP [cytosol] + H+ [cytosol] + Pi [cytosol] + Dopamine-3-O-Glucuronide [extracellular]
   Genes: ABCC1

1659. Transport of 5-S-Glutathionyl-L-Dopa (CE5026t), EC 3.6.3.44
   5-S-glutathionyl-L-dopa [cytosol] + ATP [cytosol] + H2O [cytosol] → ADP [cytosol] + H+ [cytosol] + Pi [cytosol] + 5-S-glutathionyl-L-dopa [extracellular]
   Genes: RALBP1 or ABCC1

1660. Transport of 5-S-Glutathionyl-Dopamine (CE5025t), EC 3.6.3.44
   5-S-glutathionyl-dopamine [cytosol] + ATP [cytosol] + H2O [cytosol] → ADP [cytosol] + H+ [cytosol] + Pi [cytosol] + 5-S-glutathionyl-dopamine [extracellular]
   Genes: RALBP1 or ABCC1

1661. Ganglioside Ga1 (Asialo Gm1) Endocytosis (GA1tl)
   GA1 [extracellular] → GA1 [lysosome]

1662. Lactosylceramide Endocytosis (GALGLUSIDEtg2)
   Galactosyl Glucosyl Ceramide [extracellular] → Galactosyl Glucosyl Ceramide [Golgi apparatus]

1663. Ganglioside Gd3 Endocytosis (GD3tg)
   GD3 [extracellular] → GD3 [Golgi apparatus]

1664. Ganglioside Gm1 Endocytosis (GM1tl)
   Ganglioside Gm1 [extracellular] → Ganglioside Gm1 [lysosome]

1665. ADP/ATP Transporter, Golgi (ATPtg)
   ADP [Golgi apparatus] + ATP [cytosol] → ADP [cytosol] + ATP [Golgi apparatus]

1666. Transport of Gd3, Lysosomal (GD3tlc)
   GD3 [lysosome] → GD3 [cytosol]

1667. Glucuronidated bile acid excretion (CA-24G) (CA24Gte)
   ATP [cytosol] + H2O [cytosol] + Cholic acid-24glucuronide, CA-24G [cytosol] → ADP [cytosol] + H+ [cytosol] + Pi [cytosol] + Cholic acid-24glucuronide, CA-24G [extracellular]
   Genes: ABCC2 or ABCC3

1668. Glucuronidated bile acid excretion (CDCA-24G) (CDCA24Gte)
   ATP [cytosol] + H2O [cytosol] + Chenodeoxycholic acid-24glucuronide, CDCA-24G [cytosol] → ADP [cytosol] + H+ [cytosol] + Pi [cytosol] + Chenodeoxycholic acid-24glucuronide, CDCA-24G [extracellular]
   Genes: ABCC2 or ABCC3

1669. Glucuronidated bile acid excretion (CDCA-3G) (CDCA3Gte)
   ATP [cytosol] + H2O [cytosol] + Chenodeoxycholic acid-3glucuronide, CDCA-3G [cytosol] → ADP [cytosol] + H+ [cytosol] + Pi [cytosol] + Chenodeoxycholic acid-3glucuronide, CDCA-3G [extracellular]
   Genes: ABCC2 or ABCC3

1670. Glucuronidated bile acid excretion (DCA-24g) (DCA24Gte)
   ATP [cytosol] + H2O [cytosol] + Deoxycholic acid-24glucuronide, CDA-24G [cytosol] → ADP [cytosol] + H+ [cytosol] + Pi [cytosol] + Deoxycholic acid-24glucuronide, CDA-24G [extracellular]
   Genes: ABCC2 or ABCC3

1671. Glucuronidated bile acid excretion (DCA-3G) (DCA3Gte)
   ATP [cytosol] + H2O [cytosol] + Deoxycholic acid-3glucuronide, CDA-3G [cytosol] → ADP [cytosol] + H+ [cytosol] + Pi [cytosol] + Deoxycholic acid-3glucuronide, CDA-3G [extracellular]
   Genes: ABCC2 or ABCC3

1672. Glucuronidated bile acid excretion (HCA-24G) (HCA24Gte)
   ATP [cytosol] + H2O [cytosol] + Hyocholic acid-24glucuronide, HCA-24G [cytosol] → ADP [cytosol] + H+ [cytosol] + Pi [cytosol] + Hyocholic acid-24glucuronide, HCA-24G [extracellular]
   Genes: ABCC2 or ABCC3

1673. Glucuronidated bile acid excretion (HCA-6G) (HCA6Gte)
   ATP [cytosol] + H2O [cytosol] + Hyocholic acid-6glucuronide, HCA-6G [cytosol] → ADP [cytosol] + H+ [cytosol] + Pi [cytosol] + Hyocholic acid-6glucuronide, HCA-6G [extracellular]
   Genes: ABCC2 or ABCC3

1674. Glucuronidated bile acid excretion (HDCA-24G) (HDCA24Gte)
   ATP [cytosol] + H2O [cytosol] + Hyodeoxycholic acid-24glucuronide, HDCA-24G [cytosol] → ADP [cytosol] + H+ [cytosol] + Pi [cytosol] + Hyodeoxycholic acid-24glucuronide, HDCA-24G [extracellular]
   Genes: ABCC2 or ABCC3

1675. Glucuronidated bile acid excretion (HDCA-6G) (HDCA6Gte)
   ATP [cytosol] + H2O [cytosol] + Hyodeoxycholic acid-6glucuronide, HDCA-6G [cytosol] → ADP [cytosol] + H+ [cytosol] + Pi [cytosol] + Hyodeoxycholic acid-6glucuronide, HDCA-6G [extracellular]
   Genes: ABCC2 or ABCC3

1676. Glucuronidated bile acid excretion (LCA-24G) (LCA24Gte)
   ATP [cytosol] + H2O [cytosol] + Lithocholic acid-24glucuronide, CDCA-24G [cytosol] → ADP [cytosol] + H+ [cytosol] + Pi [cytosol] + Lithocholic acid-24glucuronide, CDCA-24G [extracellular]
   Genes: ABCC2 or ABCC3

1677. Glucuronidated bile acid excretion (LCA-3G) (LCA3Gte)
   ATP [cytosol] + H2O [cytosol] + Lithocholic acid-3glucuronide, CDCA-3G [cytosol] → ADP [cytosol] + H+ [cytosol] + Pi [cytosol] + Lithocholic acid-3glucuronide, CDCA-3G [extracellular]
   Genes: ABCC2 or ABCC3

1678. Htmi
   H+ [inner mitochondria] → H+ [mitochondria]
   Genes: SLC25A14 or UCP2

1679. HMR_10023
   biomass [cytosol] → biomass [extracellular]

1680. HMR_4898
   O2 [cytosol] → O2 [mitochondria]

1681. HMR_4874
   NH3 [cytosol] → NH3 [mitochondria]

1682. HMR_7914
   10-formyl-THF-glu(5) [mitochondria] → 10-formyl-THF-glu(5) [cytosol]

1683. HMR_4922
   CO2 [cytosol] → CO2 [mitochondria]

1684. HMR_3947
   H2O2 [cytosol] → H2O2 [peroxisome]

1685. HMR_4900
   O2 [cytosol] → O2 [peroxisome]

1686. HMR_4917
   CO2 [cytosol] → CO2 [endoplasmic reticulum]

1687. Transport of NAD into Mitochondria (NADtm)
   NAD+ [cytosol] → NAD+ [mitochondria]

1688. (reversible) (HMR_4896_REV)
   O2 [extracellular] → O2 [cytosol]

1689. (reversible) (HMR_4919_REV)
   CO2 [extracellular] → CO2 [cytosol]

1690. (reversible) (HMR_5303_REV)
   ATP [extracellular] → ATP [cytosol]

1691. (reversible) (HMR_4914_REV)
   CoA [mitochondria] → CoA [cytosol]
   Genes: SLC25A16

1692. (reversible) (HMR_5022_REV)
   NH4+ [mitochondria] → NH4+ [cytosol]
   Genes: RHAG

1693. (reversible) (HMR_6328_REV)
   ADP [mitochondria] + ATP [cytosol] → ADP [cytosol] + ATP [mitochondria]
   Genes: SLC25A5 or SLC25A4 or ENSG00000169100

1694. (reversible) (HMR_7769_REV)
   SAH [mitochondria] + SAM [cytosol] → SAH [cytosol] + SAM [mitochondria]
   Genes: SLC25A26

1695. (reversible) (HMR_4277_REV)
   NH3 [nucleus] → NH3 [cytosol]

1696. (reversible) (HMR_7765_REV)
   SAM [nucleus] → SAM [cytosol]

1697. (reversible) (HMR_7792_REV)
   GTP [nucleus] → GTP [cytosol]

1698. (reversible) (HMR_7711_REV)
   AMP [lysosome] → AMP [cytosol]

1699. (reversible) (HMR_7720_REV)
   CMP [lysosome] → CMP [cytosol]

1700. (reversible) (HMR_7730_REV)
   CoA [lysosome] → CoA [cytosol]

1701. (reversible) (HMR_7762_REV)
   H2O2 [lysosome] → H2O2 [cytosol]

1702. (reversible) (HMR_4892_REV)
   H2O [Golgi apparatus] → H2O [cytosol]

1703. (reversible) (HMR_7743_REV)
   GDP [Golgi apparatus] + H+ [Golgi apparatus] → GDP [cytosol] + H+ [cytosol]
   Genes: KPNA6 or XPO7 or XPO6

1704. (reversible) (HMR_4894_REV)
   O2 [endoplasmic reticulum] → O2 [cytosol]

1705. (reversible) (HMR_5342_REV)
   H+ [endoplasmic reticulum] + Pi [endoplasmic reticulum] → H+ [cytosol] + Pi [cytosol]
   Genes: SLC17A3

1706. Sodium Transport (Uniport) (reversible) (NAt_REV)
   Na+ [cytosol] → Na+ [extracellular]
   Genes: SLC5A3

1707. Sodium/Ammonium Proton Antiporter (reversible) (NAt5_REV)
   Na+ [extracellular] + NH4+ [cytosol] → Na+ [cytosol] + NH4+ [extracellular]
   Genes: SLC9A3 or SLC9A1

1708. Phosphate Transport, Endoplasmic Reticulum (reversible) (PIter_REV)
   Pi [cytosol] → Pi [endoplasmic reticulum]
   Genes: SLC37A4

1709. Phosphate Transport In/Out via Na+ Symporter (reversible) (PIt8_REV)
   1.5 Na+ [cytosol] + Pi [cytosol] → 1.5 Na+ [extracellular] + Pi [extracellular]
   Genes: SLC20A1 or SLC20A2

1710. Transport of Ubiquinone into Mitochondria (reversible) (q10tm_REV)
   ubiquinone [mitochondria] → ubiquinone [cytosol]

1711. (reversible) (HMR_4898_REV)
   O2 [mitochondria] → O2 [cytosol]

1712. (reversible) (HMR_4874_REV)
   NH3 [mitochondria] → NH3 [cytosol]

1713. (reversible) (HMR_4922_REV)
   CO2 [mitochondria] → CO2 [cytosol]

1714. (reversible) (HMR_3947_REV)
   H2O2 [peroxisome] → H2O2 [cytosol]

1715. (reversible) (HMR_4900_REV)
   O2 [peroxisome] → O2 [cytosol]

1716. (reversible) (HMR_4917_REV)
   CO2 [endoplasmic reticulum] → CO2 [cytosol]

1717. Transport of NAD into Mitochondria (reversible) (NADtm_REV)
   NAD+ [mitochondria] → NAD+ [cytosol]

1718. (No1) (HMR_4271No1)
   NADH [mitochondria] + NADP+ [mitochondria] + H+ [inner mitochondria] + 3.4e-06 prot_Q13423 [extracellular] → H+ [mitochondria] + NAD+ [mitochondria] + NADPH [mitochondria]
   Genes: NNT

1719. (arm) (arm_HMR_0006)
   VLDL → pmet_HMR_0006  (extracellular)
   Genes: MGLL or ABHD12 or SDC1 or HSPG2 or ABHD6

1720. (No1) (HMR_0006No1)
   0.00024582 prot_Q99685 + pmet_HMR_0006 → 10385 TAG-VLDL pool + VLDL remnant  (extracellular)
   Genes: MGLL

1721. HMR_5241
   VLDL remnant [extracellular] → VLDL remnant [lysosome]
   Genes: LDLR

1722. (No2) (HMR_0006No2)
   0.00024582 prot_Q8N2K0 + pmet_HMR_0006 → 10385 TAG-VLDL pool + VLDL remnant  (extracellular)
   Genes: ABHD12

1723. (No3) (HMR_0006No3)
   0.00024582 prot_P18827 + pmet_HMR_0006 → 10385 TAG-VLDL pool + VLDL remnant  (extracellular)
   Genes: SDC1

1724. (No4) (HMR_0006No4)
   0.00024582 prot_P98160 + pmet_HMR_0006 → 10385 TAG-VLDL pool + VLDL remnant  (extracellular)
   Genes: HSPG2

1725. (No5) (HMR_0006No5)
   0.00024582 prot_Q9BV23 + pmet_HMR_0006 → 10385 TAG-VLDL pool + VLDL remnant  (extracellular)
   Genes: ABHD6

1726. (arm) (arm_HMR_5295)
   ATP [cytosol] + H2O [cytosol] + K+ [extracellular] + Na+ [cytosol] → pmet_HMR_5295 [cytosol]
   Genes: (FXYD2 and ATP1B1 and ATP1A1) or (ATP1B3 and FXYD2 and ATP1A1)

1727. (No1) (HMR_5295No1)
   pmet_HMR_5295 [cytosol] + 9.2593e-05 prot_P05023 [extracellular] + 9.2593e-05 prot_P05026 [extracellular] + 9.2593e-05 prot_P54710 [extracellular] → ADP [cytosol] + H+ [cytosol] + K+ [cytosol] + Na+ [extracellular] + Pi [cytosol]
   Genes: FXYD2 and ATP1B1 and ATP1A1

1728. (No2) (HMR_5295No2)
   pmet_HMR_5295 [cytosol] + 9.2593e-05 prot_P05023 [extracellular] + 9.2593e-05 prot_P54710 [extracellular] + 9.2593e-05 prot_P54709 [extracellular] → ADP [cytosol] + H+ [cytosol] + K+ [cytosol] + Na+ [extracellular] + Pi [cytosol]
   Genes: ATP1B3 and FXYD2 and ATP1A1

1729. (arm) (arm_HMR_5429)
   ATP [cytosol] + H2O [cytosol] + 2 K+ [extracellular] + 3 Na+ [cytosol] → pmet_HMR_5429 [cytosol]
   Genes: (FXYD2 and ATP1B1 and ATP1A1) or (ATP1B3 and FXYD2 and ATP1A1)

1730. (No1) (HMR_5429No1)
   0.00018519 prot_P05023 [extracellular] + 0.00018519 prot_P05026 [extracellular] + 0.00018519 prot_P54710 [extracellular] + pmet_HMR_5429 [cytosol] → ADP [cytosol] + H+ [cytosol] + 2 K+ [cytosol] + 3 Na+ [extracellular] + Pi [cytosol]
   Genes: FXYD2 and ATP1B1 and ATP1A1

1731. (No2) (HMR_5429No2)
   0.00018519 prot_P05023 [extracellular] + 0.00018519 prot_P54710 [extracellular] + 0.00018519 prot_P54709 [extracellular] + pmet_HMR_5429 [cytosol] → ADP [cytosol] + H+ [cytosol] + 2 K+ [cytosol] + 3 Na+ [extracellular] + Pi [cytosol]
   Genes: ATP1B3 and FXYD2 and ATP1A1

1732. (arm) (arm_HMR_6512)
   FAD → pmet_HMR_6512  (cytosol)
   Genes: MTREX or PHPT1 or MTMR1 or PLPP1 or TRNT1 or MTMR2 or SGPP1 or MTMR6 or SGPP2

1733. (No1) (HMR_6512No1)
   pmet_HMR_6512 [cytosol] + 1.2513e-05 prot_P42285 [extracellular] → FAD [extracellular]
   Genes: MTREX

1734. (No2) (HMR_6512No2)
   1.5432e-05 prot_Q9NRX4 [extracellular] + pmet_HMR_6512 [cytosol] → FAD [extracellular]
   Genes: PHPT1

1735. (No3) (HMR_6512No3)
   2.8607e-07 prot_Q13613 [extracellular] + pmet_HMR_6512 [cytosol] → FAD [extracellular]
   Genes: MTMR1

1736. (No4) (HMR_6512No4)
   7.8468e-07 prot_O14494 [extracellular] + pmet_HMR_6512 [cytosol] → FAD [extracellular]
   Genes: PLPP1

1737. (No5) (HMR_6512No5)
   pmet_HMR_6512 [cytosol] + 0.0030864 prot_Q96Q11 [extracellular] → FAD [extracellular]
   Genes: TRNT1

1738. (No6) (HMR_6512No6)
   2.8607e-07 prot_Q13614 [extracellular] + pmet_HMR_6512 [cytosol] → FAD [extracellular]
   Genes: MTMR2

1739. (No7) (HMR_6512No7)
   2.8607e-07 prot_Q9BX95 [extracellular] + pmet_HMR_6512 [cytosol] → FAD [extracellular]
   Genes: SGPP1

1740. (No8) (HMR_6512No8)
   2.8607e-07 prot_Q9Y217 [extracellular] + pmet_HMR_6512 [cytosol] → FAD [extracellular]
   Genes: MTMR6

1741. (No9) (HMR_6512No9)
   2.8607e-07 prot_Q8IWX5 [extracellular] + pmet_HMR_6512 [cytosol] → FAD [extracellular]
   Genes: SGPP2

1742. (No1) (HMR_4843No1)
   GDP [cytosol] + GTP [mitochondria] + 5.2411e-06 prot_P47895 [extracellular] → GDP [mitochondria] + GTP [cytosol]
   Genes: ALDH1A3

1743. (No1) (HMR_8614No1)
   cob(II)alamin [cytosol] + 1.1574e-06 prot_Q8IVH4 [extracellular] → cob(II)alamin [mitochondria]
   Genes: ENSG00000151611

1744. (arm) (arm_HMR_3008)
   ATP + H2O + propanoyl-CoA → pmet_HMR_3008  (cytosol)
   Genes: IDH3G or ABCD1 or SLC6A8 or DUSP9 or SSR4 or BCAP31 or PLXNB3 or L1CAM

1745. (No1) (HMR_3008No1)
   1.0767e-06 prot_P51553 [extracellular] + pmet_HMR_3008 [cytosol] → ADP [cytosol] + H+ [cytosol] + Pi [cytosol] + propanoyl-CoA [peroxisome]
   Genes: IDH3G

1746. (No2) (HMR_3008No2)
   1.0767e-06 prot_P33897 [extracellular] + pmet_HMR_3008 [cytosol] → ADP [cytosol] + H+ [cytosol] + Pi [cytosol] + propanoyl-CoA [peroxisome]
   Genes: ABCD1

1747. (No3) (HMR_3008No3)
   1.0767e-06 prot_P48029 [extracellular] + pmet_HMR_3008 [cytosol] → ADP [cytosol] + H+ [cytosol] + Pi [cytosol] + propanoyl-CoA [peroxisome]
   Genes: SLC6A8

1748. (No4) (HMR_3008No4)
   1.0767e-06 prot_Q99956 [extracellular] + pmet_HMR_3008 [cytosol] → ADP [cytosol] + H+ [cytosol] + Pi [cytosol] + propanoyl-CoA [peroxisome]
   Genes: DUSP9

1749. (No5) (HMR_3008No5)
   1.0767e-06 prot_P51571 [extracellular] + pmet_HMR_3008 [cytosol] → ADP [cytosol] + H+ [cytosol] + Pi [cytosol] + propanoyl-CoA [peroxisome]
   Genes: SSR4

1750. (No6) (HMR_3008No6)
   1.0767e-06 prot_P51572 [extracellular] + pmet_HMR_3008 [cytosol] → ADP [cytosol] + H+ [cytosol] + Pi [cytosol] + propanoyl-CoA [peroxisome]
   Genes: BCAP31

1751. (No7) (HMR_3008No7)
   1.0767e-06 prot_Q9ULL4 [extracellular] + pmet_HMR_3008 [cytosol] → ADP [cytosol] + H+ [cytosol] + Pi [cytosol] + propanoyl-CoA [peroxisome]
   Genes: PLXNB3

1752. (No8) (HMR_3008No8)
   1.0767e-06 prot_P32004 [extracellular] + pmet_HMR_3008 [cytosol] → ADP [cytosol] + H+ [cytosol] + Pi [cytosol] + propanoyl-CoA [peroxisome]
   Genes: L1CAM

1753. (arm) (arm_HMR_3017)
   (13Z)-eicosenoyl-CoA + ATP + H2O → pmet_HMR_3017  (cytosol)
   Genes: IDH3G or ABCD1 or SLC6A8 or DUSP9 or SSR4 or BCAP31 or PLXNB3 or L1CAM

1754. (No1) (HMR_3017No1)
   1.0767e-06 prot_P51553 [extracellular] + pmet_HMR_3017 [cytosol] → (13Z)-eicosenoyl-CoA [peroxisome] + ADP [cytosol] + H+ [cytosol] + Pi [cytosol]
   Genes: IDH3G

1755. (No2) (HMR_3017No2)
   1.0767e-06 prot_P33897 [extracellular] + pmet_HMR_3017 [cytosol] → (13Z)-eicosenoyl-CoA [peroxisome] + ADP [cytosol] + H+ [cytosol] + Pi [cytosol]
   Genes: ABCD1

1756. (No3) (HMR_3017No3)
   1.0767e-06 prot_P48029 [extracellular] + pmet_HMR_3017 [cytosol] → (13Z)-eicosenoyl-CoA [peroxisome] + ADP [cytosol] + H+ [cytosol] + Pi [cytosol]
   Genes: SLC6A8

1757. (No4) (HMR_3017No4)
   1.0767e-06 prot_Q99956 [extracellular] + pmet_HMR_3017 [cytosol] → (13Z)-eicosenoyl-CoA [peroxisome] + ADP [cytosol] + H+ [cytosol] + Pi [cytosol]
   Genes: DUSP9

1758. (No5) (HMR_3017No5)
   1.0767e-06 prot_P51571 [extracellular] + pmet_HMR_3017 [cytosol] → (13Z)-eicosenoyl-CoA [peroxisome] + ADP [cytosol] + H+ [cytosol] + Pi [cytosol]
   Genes: SSR4

1759. (No6) (HMR_3017No6)
   1.0767e-06 prot_P51572 [extracellular] + pmet_HMR_3017 [cytosol] → (13Z)-eicosenoyl-CoA [peroxisome] + ADP [cytosol] + H+ [cytosol] + Pi [cytosol]
   Genes: BCAP31

1760. (No7) (HMR_3017No7)
   1.0767e-06 prot_Q9ULL4 [extracellular] + pmet_HMR_3017 [cytosol] → (13Z)-eicosenoyl-CoA [peroxisome] + ADP [cytosol] + H+ [cytosol] + Pi [cytosol]
   Genes: PLXNB3

1761. (No8) (HMR_3017No8)
   1.0767e-06 prot_P32004 [extracellular] + pmet_HMR_3017 [cytosol] → (13Z)-eicosenoyl-CoA [peroxisome] + ADP [cytosol] + H+ [cytosol] + Pi [cytosol]
   Genes: L1CAM

1762. (arm) (arm_HMR_4908)
   ADP [cytosol] + ATP [peroxisome] → pmet_HMR_4908 [cytosol]
   Genes: NME1-NME2 or NME3 or NME7 or AK9 or NME6 or NME1 or NME2

1763. (No1) (HMR_4908No1)
   1.0522e-06 prot_Q13232 [extracellular] + pmet_HMR_4908 [cytosol] → ADP [peroxisome] + ATP [cytosol]
   Genes: NME3

1764. (No2) (HMR_4908No2)
   1.0522e-06 prot_Q9Y5B8 [extracellular] + pmet_HMR_4908 [cytosol] → ADP [peroxisome] + ATP [cytosol]
   Genes: NME7

1765. (No3) (HMR_4908No3)
   1.0522e-06 prot_Q5TCS8 [extracellular] + pmet_HMR_4908 [cytosol] → ADP [peroxisome] + ATP [cytosol]
   Genes: AK9

1766. (No4) (HMR_4908No4)
   1.0522e-06 prot_O75414 [extracellular] + pmet_HMR_4908 [cytosol] → ADP [peroxisome] + ATP [cytosol]
   Genes: NME6

1767. (No5) (HMR_4908No5)
   1.0522e-06 prot_P15531 [extracellular] + pmet_HMR_4908 [cytosol] → ADP [peroxisome] + ATP [cytosol]
   Genes: NME1

1768. (No6) (HMR_4908No6)
   1.0522e-06 prot_P22392 [extracellular] + pmet_HMR_4908 [cytosol] → ADP [peroxisome] + ATP [cytosol]
   Genes: NME2

1769. (arm) (arm_HMR_4907)
   ADP [lysosome] + ATP [cytosol] → pmet_HMR_4907 [lysosome]
   Genes: NME1-NME2 or NME3 or NME7 or AK9 or NME6 or NME1 or NME2

1770. (No1) (HMR_4907No1)
   1.0522e-06 prot_Q13232 [extracellular] + pmet_HMR_4907 [lysosome] → ADP [cytosol] + ATP [lysosome]
   Genes: NME3

1771. (No2) (HMR_4907No2)
   1.0522e-06 prot_Q9Y5B8 [extracellular] + pmet_HMR_4907 [lysosome] → ADP [cytosol] + ATP [lysosome]
   Genes: NME7

1772. (No3) (HMR_4907No3)
   1.0522e-06 prot_Q5TCS8 [extracellular] + pmet_HMR_4907 [lysosome] → ADP [cytosol] + ATP [lysosome]
   Genes: AK9

1773. (No4) (HMR_4907No4)
   1.0522e-06 prot_O75414 [extracellular] + pmet_HMR_4907 [lysosome] → ADP [cytosol] + ATP [lysosome]
   Genes: NME6

1774. (No5) (HMR_4907No5)
   1.0522e-06 prot_P15531 [extracellular] + pmet_HMR_4907 [lysosome] → ADP [cytosol] + ATP [lysosome]
   Genes: NME1

1775. (No6) (HMR_4907No6)
   1.0522e-06 prot_P22392 [extracellular] + pmet_HMR_4907 [lysosome] → ADP [cytosol] + ATP [lysosome]
   Genes: NME2

1776. (arm) (arm_HMR_4906)
   ADP [endoplasmic reticulum] + ATP [cytosol] → pmet_HMR_4906 [endoplasmic reticulum]
   Genes: NME1-NME2 or NME3 or NME7 or AK9 or NME6 or NME1 or NME2

1777. (No1) (HMR_4906No1)
   1.0522e-06 prot_Q13232 [extracellular] + pmet_HMR_4906 [endoplasmic reticulum] → ADP [cytosol] + ATP [endoplasmic reticulum]
   Genes: NME3

1778. (No2) (HMR_4906No2)
   1.0522e-06 prot_Q9Y5B8 [extracellular] + pmet_HMR_4906 [endoplasmic reticulum] → ADP [cytosol] + ATP [endoplasmic reticulum]
   Genes: NME7

1779. (No3) (HMR_4906No3)
   1.0522e-06 prot_Q5TCS8 [extracellular] + pmet_HMR_4906 [endoplasmic reticulum] → ADP [cytosol] + ATP [endoplasmic reticulum]
   Genes: AK9

1780. (No4) (HMR_4906No4)
   1.0522e-06 prot_O75414 [extracellular] + pmet_HMR_4906 [endoplasmic reticulum] → ADP [cytosol] + ATP [endoplasmic reticulum]
   Genes: NME6

1781. (No5) (HMR_4906No5)
   1.0522e-06 prot_P15531 [extracellular] + pmet_HMR_4906 [endoplasmic reticulum] → ADP [cytosol] + ATP [endoplasmic reticulum]
   Genes: NME1

1782. (No6) (HMR_4906No6)
   1.0522e-06 prot_P22392 [extracellular] + pmet_HMR_4906 [endoplasmic reticulum] → ADP [cytosol] + ATP [endoplasmic reticulum]
   Genes: NME2

1783. V-Type ATPase, H+ Transporting, Lysosomal (arm) (arm_ATPasel)
   ATP + H2O → pmet_ATPasel  (cytosol)
   Genes: ((ATP6V0A1 and ATP6V0E1 and ATP6V0B and ATP6V0D1 and ATP6V0C) or (TCIRG1 and ATP6V0E1 and ATP6V0B and ATP6V0D1 and ATP6V0C) or (ATP6V0E1 and ATP6V0B and ATP6V0D1 and ATP6V0A2 and ATP6V0C)) and ((ATP6V1H and ATP6V1D and ATP6V1A and ATP6V1F and ATP6V1G1 and ATP6V1C2 and ATP6V1B2 and ATP6V1E2) or (ATP6V1H and ATP6V1D and ATP6V1A and ATP6V1F and ATP6V1E1 and ATP6V1G1 and ATP6V1B2 and ATP6V1C1) or (ATP6V1H and ATP6V1D and ATP6V1A and ATP6V1F and ATP6V1E1 and ATP6V1G1 and ATP6V1C2 and ATP6V1B2) or (ATP6V1H and ATP6V1D and ATP6V1A and ATP6V1F and ATP6V1G1 and ATP6V1B2 and ATP6V1C1 and ATP6V1E2))

1784. V-Type ATPase, H+ Transporting, Lysosomal (No1) (ATPaselNo1)
   pmet_ATPasel [cytosol] + 7.1225e-07 prot_O15342 [extracellular] + 7.1225e-07 prot_P27449 [extracellular] + 7.1225e-07 prot_P61421 [extracellular] + 7.1225e-07 prot_Q93050 [extracellular] + 7.1225e-07 prot_Q99437 [extracellular] → ADP [cytosol] + H+ [lysosome] + Pi [cytosol]
   Genes: ATP6V0A1 and ATP6V0E1 and ATP6V0B and ATP6V0D1 and ATP6V0C

1785. V-Type ATPase, H+ Transporting, Lysosomal (No2) (ATPaselNo2)
   pmet_ATPasel [cytosol] + 7.1225e-07 prot_O15342 [extracellular] + 7.1225e-07 prot_P27449 [extracellular] + 7.1225e-07 prot_P61421 [extracellular] + 7.1225e-07 prot_Q99437 [extracellular] + 7.1225e-07 prot_Q13488 [extracellular] → ADP [cytosol] + H+ [lysosome] + Pi [cytosol]
   Genes: TCIRG1 and ATP6V0E1 and ATP6V0B and ATP6V0D1 and ATP6V0C

1786. V-Type ATPase, H+ Transporting, Lysosomal (No3) (ATPaselNo3)
   pmet_ATPasel [cytosol] + 7.1225e-07 prot_O15342 [extracellular] + 7.1225e-07 prot_P27449 [extracellular] + 7.1225e-07 prot_P61421 [extracellular] + 7.1225e-07 prot_Q99437 [extracellular] + 7.1225e-07 prot_O75348 [extracellular] + 7.1225e-07 prot_P21281 [extracellular] + 7.1225e-07 prot_P38606 [extracellular] + 7.1225e-07 prot_Q16864 [extracellular] + 7.1225e-07 prot_Q8NEY4 [extracellular] + 7.1225e-07 prot_Q96A05 [extracellular] + 7.1225e-07 prot_Q9UI12 [extracellular] + 7.1225e-07 prot_Q9Y487 [extracellular] + 7.1225e-07 prot_Q9Y5K8 [extracellular] → ADP [cytosol] + H+ [lysosome] + Pi [cytosol]
   Genes: ATP6V0E1 and ATP6V0B and ATP6V0D1 and ATP6V0A2 and ATP6V0C and ATP6V1H and ATP6V1D and ATP6V1A and ATP6V1F and ATP6V1G1 and ATP6V1C2 and ATP6V1B2 and ATP6V1E2

1787. V-Type ATPase, H+ Transporting, Lysosomal (No4) (ATPaselNo4)
   pmet_ATPasel [cytosol] + 7.1225e-07 prot_O75348 [extracellular] + 7.1225e-07 prot_P21281 [extracellular] + 7.1225e-07 prot_P38606 [extracellular] + 7.1225e-07 prot_Q16864 [extracellular] + 7.1225e-07 prot_Q9UI12 [extracellular] + 7.1225e-07 prot_Q9Y5K8 [extracellular] + 7.1225e-07 prot_P21283 [extracellular] + 7.1225e-07 prot_P36543 [extracellular] → ADP [cytosol] + H+ [lysosome] + Pi [cytosol]
   Genes: ATP6V1H and ATP6V1D and ATP6V1A and ATP6V1F and ATP6V1E1 and ATP6V1G1 and ATP6V1B2 and ATP6V1C1

1788. V-Type ATPase, H+ Transporting, Lysosomal (No5) (ATPaselNo5)
   pmet_ATPasel [cytosol] + 7.1225e-07 prot_O75348 [extracellular] + 7.1225e-07 prot_P21281 [extracellular] + 7.1225e-07 prot_P38606 [extracellular] + 7.1225e-07 prot_Q16864 [extracellular] + 7.1225e-07 prot_Q8NEY4 [extracellular] + 7.1225e-07 prot_Q9UI12 [extracellular] + 7.1225e-07 prot_Q9Y5K8 [extracellular] + 7.1225e-07 prot_P36543 [extracellular] → ADP [cytosol] + H+ [lysosome] + Pi [cytosol]
   Genes: ATP6V1H and ATP6V1D and ATP6V1A and ATP6V1F and ATP6V1E1 and ATP6V1G1 and ATP6V1C2 and ATP6V1B2

1789. V-Type ATPase, H+ Transporting, Lysosomal (No6) (ATPaselNo6)
   pmet_ATPasel [cytosol] + 7.1225e-07 prot_O75348 [extracellular] + 7.1225e-07 prot_P21281 [extracellular] + 7.1225e-07 prot_P38606 [extracellular] + 7.1225e-07 prot_Q16864 [extracellular] + 7.1225e-07 prot_Q96A05 [extracellular] + 7.1225e-07 prot_Q9UI12 [extracellular] + 7.1225e-07 prot_Q9Y5K8 [extracellular] + 7.1225e-07 prot_P21283 [extracellular] → ADP [cytosol] + H+ [lysosome] + Pi [cytosol]
   Genes: ATP6V1H and ATP6V1D and ATP6V1A and ATP6V1F and ATP6V1G1 and ATP6V1B2 and ATP6V1C1 and ATP6V1E2

1790. Phosphatidylcholine Flippase (No1) (PCFLOPmNo1)
   ATP [cytosol] + H2O [cytosol] + PC-LD pool [mitochondria] + 2.1786e-06 prot_O60312 [extracellular] → ADP [cytosol] + H+ [cytosol] + PC-LD pool [cytosol] + Pi [cytosol]
   Genes: ATP10A

1791. HMR_0476
   ATP [cytosol] + H2O [cytosol] + PC-LD pool [cytosol] → ADP [cytosol] + H+ [cytosol] + PC-LD pool [extracellular] + Pi [cytosol]
   Genes: ABCA1

1792. HMR_0734
   PC-LD pool [cytosol] → PC-LD pool [Golgi apparatus]

1793. (reversible) (HMR_0734_REV)
   PC-LD pool [Golgi apparatus] → PC-LD pool [cytosol]

1794. HMR_0461
   PC-LD pool [cytosol] → PC-LD pool [endoplasmic reticulum]
   Genes: PCTP

1795. (reversible) (HMR_0461_REV)
   PC-LD pool [endoplasmic reticulum] → PC-LD pool [cytosol]
   Genes: PCTP